One subsystem of Path2Models BMID000000140766, a genome-scale metabolic model of Desulfovibrio desulfuricans (strain G20): 20 reactions and 34 genes.
The model assigns no subsystems; reactions are grouped by the KEGG pathway of their KEGG reaction, so a group may be only a fragment of its pathway. Arrows are two-way because the pipeline did not curate directions.

1. D-fructose-1,6-bisphosphate D-glyceraldehyde-3-phosphate-lyase (glycerone-phosphate-forming), EC 4.1.2.13
   D-fructofuranose 1,6-bisphosphate(4-) <=> D-glyceraldehyde 3-phosphate + glycerone phosphate  (intracellular)
   Genes: Dde_2341 or Dde_3489 or Dde_3490 or Dde_3502 or MetaCyc_GH1L_2095_MONOMER or MetaCyc_GH1L_3110_MONOMER or MetaCyc_GH1L_3111_MONOMER or MetaCyc_GH1L_3119_MONOMER

2. Sedoheptulose-7-phosphate:D-glyceraldehyde-3-phosphate glycolaldehyde transferase, EC 2.2.1.1
   sedoheptulose 7-phosphate(2-) + D-glyceraldehyde 3-phosphate <=> D-xylulose 5-phosphate(2-) + D-ribose 5-phosphate  (intracellular)
   Genes: Dde_2631 or MetaCyc_GH1L_2355_MONOMER

3. ATP:D-ribose-5-phosphate diphosphotransferase, EC 2.7.6.1
   H(+) + AMP + 5-phosphoribosyl diphosphate <=> ATP + D-ribose 5-phosphate  (intracellular)
   Genes: Dde_2126 or MetaCyc_GH1L_1903_MONOMER

4. D-ribose-5-phosphate aldose-ketose-isomerase, EC 5.3.1.20, 5.3.1.6
   D-ribulose 5-phosphate(2-) <=> D-ribose 5-phosphate  (intracellular)
   Genes: Dde_2120

5. D-Ribose 1,5-phosphomutase, EC 5.4.2.2, 5.4.2.7
   alpha-D-ribose 1-phosphate(2-) <=> D-ribose 5-phosphate  (intracellular)
   Genes: Dde_1695 or Dde_2945

6. D-Ribulose-5-phosphate 3-epimerase, EC 5.1.3.1
   D-xylulose 5-phosphate(2-) <=> D-ribulose 5-phosphate(2-)  (intracellular)
   Genes: Dde_2632 or MetaCyc_GH1L_2356_MONOMER

7. 6-phospho-D-gluconate:NADP+ 2-oxidoreductase (decarboxylating), EC 1.1.1.-, 1.1.1.44
   CO(2) + D-ribulose 5-phosphate(2-) + NADPH <=> 6-phosphonatooxy-D-gluconate + NADP(+)  (intracellular)
   Genes: Dde_3470 or MetaCyc_GH1L_3092_MONOMER

8. 6-Phospho-D-glucono-1,5-lactone lactonohydrolase, EC 3.1.1.31
   H2O + 6-O-phosphono-D-glucono-1,5-lactone <=> H(+) + 6-phosphonatooxy-D-gluconate  (intracellular)
   Genes: Dde_1324 or MetaCyc_GH1L_1140_MONOMER

9. D-glucose-6-phosphate:NADP+ 1-oxidoreductase, EC 1.1.1.49
   H(+) + 6-O-phosphono-D-glucono-1,5-lactone + NADPH <=> NADP(+) + beta-D-glucose 6-phosphate(2-)  (intracellular)
   Genes: Dde_3471 or MetaCyc_GH1L_3093_MONOMER

10. alpha-D-Glucose 6-phosphate ketol-isomerase, EC 5.1.3.15, 5.3.1.9
   alpha-D-glucose 6-phosphate(2-) <=> beta-D-glucose 6-phosphate(2-)  (intracellular)
   Genes: Dde_3597

11. D-glyceraldehyde 3-phosphate:NADP+ oxidoreductase, EC 1.2.1.9
   H2O + NADP(+) + D-glyceraldehyde 3-phosphate <=> 2 H(+) + 3-phospho-D-glycerate + NADPH  (intracellular)
   Genes: Dde_2460 or Dde_2943

12. D-Fructose 6-phosphate:D-glyceraldehyde-3-phosphate glycolaldehyde transferase, EC 2.2.1.1
   D-xylulose 5-phosphate(2-) + D-erythrose 4-phosphate(2-) <=> D-glyceraldehyde 3-phosphate + beta-D-fructofuranose 6-phosphate(2-)  (intracellular)
   Genes: Dde_2631 or MetaCyc_GH1L_2355_MONOMER

13. sedoheptulose-7-phosphate:D-glyceraldehyde-3-phosphate glyceronetransferase, EC 2.2.1.2
   D-erythrose 4-phosphate(2-) + beta-D-fructofuranose 6-phosphate(2-) <=> sedoheptulose 7-phosphate(2-) + D-glyceraldehyde 3-phosphate  (intracellular)
   Genes: Dde_1070

14. ATP:D-fructose-6-phosphate 1-phosphotransferase, EC 2.7.1.11
   H(+) + D-fructofuranose 1,6-bisphosphate(4-) + ADP <=> ATP + beta-D-fructofuranose 6-phosphate(2-)  (intracellular)
   Genes: Dde_1589 or Dde_1796 or Dde_2069 or MetaCyc_GH1L_1390_MONOMER

15. D-Fructose-1,6-bisphosphate 1-phosphohydrolase, EC 3.1.3.11
   H2O + D-fructofuranose 1,6-bisphosphate(4-) <=> beta-D-fructofuranose 6-phosphate(2-) + phosphate  (intracellular)
   Genes: Dde_1796 or Dde_2069 or Dde_1589 or MetaCyc_GH1L_1583_MONOMER or MetaCyc_GH1L_1847_MONOMER

16. alpha-D-Glucose 6-phosphate ketol-isomerase, EC 5.3.1.9
   beta-D-fructofuranose 6-phosphate(2-) <=> alpha-D-glucose 6-phosphate(2-)  (intracellular)
   Genes: Dde_3597

17. ADP:D-fructose-6-phosphate 1-phosphotransferase, EC 2.7.1.146
   H(+) + AMP + D-fructofuranose 1,6-bisphosphate(4-) <=> ADP + beta-D-fructofuranose 6-phosphate(2-)  (intracellular)
   Genes: Dde_1589 or Dde_1796 or Dde_2069

18. ATP:ribose-1,5-bisphosphate phosphotransferase, EC 2.7.4.23
   5-phosphoribosyl diphosphate + ADP <=> ATP + alpha-D-ribose 1,5-bisphosphate  (intracellular)
   Genes: Dde_3336

19. glyceraldehyde ferredoxin oxidoreductase, EC 1.2.7.5
   H(+) + reduced ferredoxin + D-glycerate <=> oxidized ferredoxin + H2O + D-glyceraldehyde  (intracellular)
   Genes: Dde_2460 or Dde_2943

20. D-Glucono-1,5-lactone lactonohydrolase, EC 3.1.1.17
   H2O + D-glucono-1,5-lactone <=> H(+) + D-gluconate  (intracellular)

Genes: Dde_2341, Dde_3489, Dde_3490, Dde_3502, MetaCyc_GH1L_2095_MONOMER, MetaCyc_GH1L_3110_MONOMER, MetaCyc_GH1L_3111_MONOMER, MetaCyc_GH1L_3119_MONOMER, Dde_1589, Dde_1796, Dde_2069, MetaCyc_GH1L_1390_MONOMER, MetaCyc_GH1L_1583_MONOMER, MetaCyc_GH1L_1847_MONOMER, Dde_3597, Dde_3336, Dde_2126, MetaCyc_GH1L_1903_MONOMER, Dde_2631, MetaCyc_GH1L_2355_MONOMER, Dde_2120, Dde_2632, MetaCyc_GH1L_2356_MONOMER, Dde_3470, MetaCyc_GH1L_3092_MONOMER, Dde_1324, MetaCyc_GH1L_1140_MONOMER, Dde_3471, MetaCyc_GH1L_3093_MONOMER, Dde_1070, Dde_1695, Dde_2945, Dde_2460, Dde_2943

Subsystem: Pentose phosphate pathway